A KEGG organism pathway
Organism: Sphingomonas sp. AAP5 (Prokaryotes > Bacteria > Alphaproteobacteria > Sphingomonas)
Derived from the reference map by orthology, which does not show that the pathway is active here.

## Genes
E2E30_08815: RNA pyrophosphohydrolase [K08311; EC 3.6.1.-]
E2E30_00350: ribonuclease E/G [K08300; EC 3.1.26.12]
E2E30_03460: phosphopyruvate hydratase [K01689; EC 4.2.1.11]
pnp (E2E30_12150): (GenBank) polyribonucleotide nucleotidyltransferase [K00962; EC 2.7.7.8]
E2E30_08585: DEAD/DEAH box helicase [K11927; EC 5.6.2.7]
E2E30_12035: DEAD/DEAH box helicase [K11927; EC 5.6.2.7]
E2E30_02640: RNB domain-containing ribonuclease [K12573; EC 3.1.13.1]
E2E30_02175: DEAD/DEAH box helicase [K05592; EC 5.6.2.7]
recQ (E2E30_15595): (GenBank) DNA helicase RecQ [K03654; EC 5.6.2.4]
rho (E2E30_15465): (GenBank) transcription termination factor Rho [K03628]
E2E30_09790: ribonuclease J [K12574; EC 3.1.-.-]
dnaK (E2E30_08030): (GenBank) molecular chaperone DnaK [K04043]
groL (E2E30_01515): (GenBank) chaperonin GroEL [K04077; EC 5.6.1.7]
E2E30_06155: RNA chaperone Hfq [K03666]
E2E30_06065: RNA degradosome polyphosphate kinase [K00937; EC 2.7.4.1]
E2E30_11275: CCA tRNA nucleotidyltransferase [K00970; EC 2.7.7.19]

Name of this pathway: RNA degradation - Sphingomonas sp. AAP5
KEGG pathway saap03018
Class: Genetic Information Processing > Folding, sorting and degradation

The correct processing, quality control and turnover of cellular RNA molecules are critical to many aspects in the expression of genetic information. In eukaryotes, two major pathways of mRNA decay exist and both pathways are initiated by poly(A) shortening of the mRNA. In the 5' to 3' pathway, this is followed by decapping which then permits the 5' to 3' exonucleolytic degradation of transcripts. In the 3' to 5' pathway, the exosome, a large multisubunit complex, plays a key role. The exosome exists in archaeal cells, too. In bacteria, endoribonuclease E, a key enzyme involved in RNA decay and processing, organizes a protein complex called degradosome. RNase E or R interacts with the phosphate-dependent exoribonuclease polynucleotide phosphorylase, DEAD-box helicases, and additional factors in the RNA-degrading complex.
